One subsystem of 382_genome (pavan-kumar-s/community_modelling), a genome-scale metabolic model of an organism or community that the file does not name: 12 reactions and 11 genes.

1. Acetyl-CoA carbon-dioxide ligase, EC 2.1.3.15
   Acetyl-CoA + carboxybiotin → Malonyl-CoA + BIOT  (cytosol)
   Genes: NODE_1_3498051_3499007 and NODE_1_977664_976753

2. Malonyl-CoA:[acyl-carrier-protein] S-malonyltransferase, EC 2.3.1.86
   Malonyl-CoA + ACP → CoA + Malonyl-acyl-carrierprotein-  (cytosol)
   Genes: NODE_1_369356_367674 or NODE_1_1658384_1660060 or NODE_1_271583_273154 or NODE_1_3325084_3323534 or NODE_2_257872_258798
   KEGG R01626; MetaNetX MNXR101421

3. Octanoyl-[acyl-carrier protein]:malonyl-[acyl-carrier-protein] C-acyltransferase (decarboxylating), EC 2.3.1.180
   H+ + Octanoyl-ACP + Malonyl-acyl-carrierprotein- → CO2 + 3-oxodecanoyl-acp + ACP  (cytosol)
   Genes: NODE_1_369356_367674 or NODE_1_1658384_1660060 or NODE_1_271583_273154 or NODE_1_3325084_3323534 or NODE_1_985295_984135 or NODE_2_256903_257853 or NODE_2_260083_261321
   KEGG R04960; MetaNetX MNXR109251

4. acetyl-CoA:[acyl-carrier-protein] S-acetyltransferase, EC 2.3.1.38
   Acetyl-CoA + ACP ⇌ CoA + Acetyl-ACP  (cytosol)
   Genes: NODE_1_3873052_3876252 and (NODE_1_369356_367674 or NODE_1_1658384_1660060 or NODE_1_271583_273154 or NODE_1_3325084_3323534 or NODE_2_256903_257853)
   KEGG R01624; MetaNetX MNXR95376

5. Acyl-[acyl-carrier-protein]:malonyl-[acyl-carrier-protein] C-acyltransferase (decarboxylating), EC 2.3.1.180
   H+ + Malonyl-acyl-carrierprotein- + Acetyl-ACP → CO2 + Acetoacetyl-ACP + ACP  (cytosol)
   Genes: NODE_1_369356_367674 or NODE_1_1658384_1660060 or NODE_1_271583_273154 or NODE_1_3325084_3323534 or NODE_1_985295_984135 or NODE_2_256903_257853 or NODE_2_260083_261321
   KEGG R04355; MetaNetX MNXR100912

6. Tetradecanoyl-[acyl-carrier protein]:malonyl-[acyl-carrier-protein] C-acyltransferase (decarboxylating), EC 2.3.1.180
   H+ + Myristoyl-ACP + Malonyl-acyl-carrierprotein- → CO2 + 3-oxohexadecanoyl-acp + ACP  (cytosol)
   Genes: NODE_1_369356_367674 or NODE_1_1658384_1660060 or NODE_1_271583_273154 or NODE_1_3325084_3323534 or NODE_1_985295_984135 or NODE_2_256903_257853 or NODE_2_260083_261321
   KEGG R04968; MetaNetX MNXR109257

7. dodecanoyl-[acyl-carrier-protein]:malonyl-[acyl-carrier-protein] C-acyltransferase (decarboxylating), EC 2.3.1.180
   H+ + Dodecanoyl-ACP + Malonyl-acyl-carrierprotein- → CO2 + 3-oxotetradecanoyl-acp + ACP  (cytosol)
   Genes: NODE_1_369356_367674 or NODE_1_1658384_1660060 or NODE_1_271583_273154 or NODE_1_3325084_3323534 or NODE_1_985295_984135 or NODE_2_256903_257853 or NODE_2_260083_261321
   KEGG R04726; MetaNetX MNXR109082

8. butyryl-[acyl-carrier protein]:malonyl-[acyl-carrier-protein] C-acyltransferase (decarboxylating), EC 2.3.1.180
   H+ + Butyryl-ACP + Malonyl-acyl-carrierprotein- → CO2 + 3-Oxohexanoyl-[acp] + ACP  (cytosol)
   Genes: NODE_1_369356_367674 or NODE_1_1658384_1660060 or NODE_1_271583_273154 or NODE_1_3325084_3323534 or NODE_1_985295_984135 or NODE_2_256903_257853 or NODE_2_260083_261321
   KEGG R04952; MetaNetX MNXR109245

9. Decanoyl-[acyl-carrier protein]:malonyl-[acyl-carrier-protein] C-acyltransferase (decarboxylating), EC 2.3.1.180
   H+ + Decanoyl-ACP + Malonyl-acyl-carrierprotein- → CO2 + 3-oxododecanoyl-acp + ACP  (cytosol)
   Genes: NODE_1_369356_367674 or NODE_1_1658384_1660060 or NODE_1_271583_273154 or NODE_1_3325084_3323534 or NODE_1_985295_984135 or NODE_2_256903_257853 or NODE_2_260083_261321
   KEGG R04963; MetaNetX MNXR109254

10. hexanoyl-[acyl-carrier protein]:malonyl-[acyl-carrier-protein] C-acyltransferase (decarboxylating), EC 2.3.1.180
   H+ + Hexanoyl-ACP + Malonyl-acyl-carrierprotein- → CO2 + 3-oxooctanoyl-acp + ACP  (cytosol)
   Genes: NODE_1_369356_367674 or NODE_1_1658384_1660060 or NODE_1_271583_273154 or NODE_1_3325084_3323534 or NODE_1_985295_984135 or NODE_2_256903_257853 or NODE_2_260083_261321
   KEGG R04957; MetaNetX MNXR109248

11. beta-ketoacyl-ACP synthase (2), EC 2.3.1.180
   H+ + Acetyl-CoA + Malonyl-acyl-carrierprotein- → CO2 + CoA + Acetoacetyl-ACP  (cytosol)
   Genes: NODE_2_256903_257853
   KEGG R10707; MetaNetX MNXR100913

12. Acetyl-CoA:carbon-dioxide ligase (ADP-forming), EC 2.1.3.15
   Acetyl-CoA + Carboxybiotin-carboxyl-carrier protein → Malonyl-CoA + Holo-[carboxylase]  (cytosol)
   Genes: NODE_1_3498051_3499007 and NODE_1_977664_976753
   KEGG R04386; MetaNetX MNXR95220

Subsystem: fatty acid biosynthesis initiation I